AGORA2 Shigella sonnei 4822 66: Citric acid cycle
Organism: Shigella sonnei 4822 66
25 reactions and 35 genes.

1. aconitase (half-reaction A, Citrate hydro-lyase) (ACONTa), EC 4.2.1.3
   Citrate ⇌ cis-Aconitate + H2O  (cytosol)
   Genes: BD96_RS20370 or (BD96_RS12505 and BD96_RS12505)

2. aconitase (half-reaction B, Isocitrate hydro-lyase) (ACONTb), EC 4.2.1.3
   cis-Aconitate + H2O ⇌ Isocitrate  (cytosol)
   Genes: BD96_RS20370 or (BD96_RS12505 and BD96_RS12505)

3. isocitrate dehydrogenase NAD irreversible (ICDHxi)
   Isocitrate + NAD+ → 2-Oxoglutarate + CO2 + NADH  (cytosol)

4. 2-oxoglutarate dehydrogenase (r0163c), EC 1.2.4.2
   2-Oxoglutarate + H+ + Thiamine diphosphate → 3-Carboxy-1-hydroxypropyl-ThPP + CO2  (cytosol)
   Genes: 766164.3.109_13.peg or 766164.3.615_11.peg or 766164.3.616_12.peg

5. 3-Carboxy-1-hydroxypropyl-ThPP:lipoamide (3CARLPDH), EC 1.2.4.2
   3-Carboxy-1-hydroxypropyl-ThPP + lipoamide ⇌ S-Succinyldihydrolipoamide + Thiamine diphosphate  (cytosol)
   Genes: 766164.3.109_13.peg or 766164.3.615_11.peg or 766164.3.616_12.peg

6. Isocitrate Dehydrogenase (NADP) (ICDHy), EC 1.1.1.42
   Isocitrate + NADP+ → 2-Oxoglutarate + CO2 + NADPH  (cytosol)
   Genes: 766164.3.1230_7.peg

7. Isocitrate lyase (ICL), EC 4.1.3.1
   Isocitrate → glyoxylate + Succinate  (cytosol)
   Genes: 766164.3.4349_41.peg

8. succinate dehydrogenase (SUCD1i)
   FAD + Succinate → FADH2 + Fumarate  (cytosol)
   Genes: BD96_RS0121300 or BD96_RS18160 or (unknown gene and (BD96_RS01190 or BD96_RS18155) and (BD96_RS18150 or BD96_RS01195)) or BD96_RS01205 or BD96_RS01200

9. fumarate reductase (FRD2), EC 1.3.99.1
   Fumarate + Menaquinol 8 → Menaquinone 8 + Succinate  (cytosol)
   Genes: 766164.3.4525_26.peg or 766164.3.4526_24.peg or 766164.3.4527_23.peg

10. Malate dehydrogenase (menaquinone 8 as acceptor) (MDH3), EC 1.1.5.4
   L-malate + Menaquinone 8 → Menaquinol 8 + Oxaloacetate  (cytosol)
   Genes: 766164.3.2291_40.peg

11. Malate Dehydrogenase (MDH), EC 1.1.1.299, 1.1.1.37
   L-malate + NAD+ ⇌ H+ + NADH + Oxaloacetate  (cytosol)
   Genes: 766164.3.3504_38.peg

12. Oxaloacetate synthase, reversible (OAASr), EC 2.3.3.1, 2.3.3.3, 4.1.3.7
   Citrate + CoA + H+ ⇌ Acetyl-CoA + H2O + Oxaloacetate  (cytosol)
   Genes: 766164.3.609.peg

13. phosphoenolpyruvate carboxykinase (PPCK), EC 4.1.1.49
   ATP + Oxaloacetate → ADP + CO2 + Phosphoenolpyruvate  (cytosol)
   Genes: BD96_RS05110

14. succinate dehydrogenase (irreversible) (menaquinone8) (SUCDimq)
   Menaquinone 8 + Succinate → Fumarate + Menaquinol 8  (cytosol)
   Genes: 766164.3.610_29.peg or 766164.3.611_33.peg

15. fumarate reductase (FRD3), EC 1.3.99.1
   2-Demethylmenaquinol 8 + Fumarate → 2-Demethylmenaquinone 8 + Succinate  (cytosol)
   Genes: 766164.3.4525_26.peg or 766164.3.4526_24.peg or 766164.3.4527_23.peg

16. succinate dehydrogenase (irreversible) (SUCDi), EC 1.3.5.2
   Ubiquinone-8 + Succinate → Fumarate + Ubiquinol-8  (cytosol)
   Genes: 766164.3.610_29.peg or 766164.3.611_33.peg

17. fumarate reductase (FRD7), EC 1.3.99.1
   Fumarate + Ubiquinol-8 → Ubiquinone-8 + Succinate  (cytosol)

18. succinyl-CoA synthetase (ADP-forming) (SUCOAS), EC 6.2.1.5
   ATP + CoA + Succinate ⇌ ADP + phosphate + Succinyl-CoA  (cytosol)
   Genes: 766164.3.617_21.peg or 766164.3.618_20.peg

19. succinyl-CoA:enzyme N6-(dihydrolipoyl)lysine S-succinyltransferase, irreversible (r0556ci)
   dihydrolipoamide + Succinyl-CoA → S-Succinyldihydrolipoamide + CoA  (cytosol)
   Genes: 766164.3.109_13.peg or 766164.3.615_11.peg or 766164.3.616_12.peg

20. Fumarase (FUM), EC 4.2.1.2
   Fumarate + H2O ⇌ L-malate  (cytosol)
   Genes: 766164.3.1617_34.peg or 766164.3.1618_36.peg or 766164.3.4486_34.peg or 766164.3.4510_36.peg

21. (S)-Malate:FAD oxidoreductase, irreversible (MALFADOi)
   FAD + L-malate → FADH2 + Oxaloacetate  (cytosol)
   Genes: BD96_RS11125

22. Malate dehydrogenase (ubiquinone 8 as acceptor) (MDH2), EC 1.1.5.4
   L-malate + Ubiquinone-8 → Oxaloacetate + Ubiquinol-8  (cytosol)
   Genes: 766164.3.2291_40.peg

23. malic enzyme (NAD) (ME1), EC 1.1.1.38
   L-malate + NAD+ → CO2 + NADH + Pyruvate  (cytosol)
   Genes: BD96_RS13350

24. Citrate Lyase (CITL), EC 4.1.3.6
   Citrate → Acetate + Oxaloacetate  (cytosol)
   Genes: BD96_RS17960 or BD96_RS17965 or BD96_RS17955

25. succinate dehyrdogenase (SUCD4), EC 1.3.99.1
   FADH2 + Ubiquinone-8 ⇌ FAD + Ubiquinol-8  (cytosol)
   Genes: ((BD96_RS18155 or BD96_RS01190) and (BD96_RS18150 or BD96_RS01195)) or BD96_RS0121300 or BD96_RS18160

Genes: 766164.3.109_13.peg, 766164.3.615_11.peg, 766164.3.616_12.peg, BD96_RS20370, BD96_RS12505, BD96_RS17960, BD96_RS17965, BD96_RS17955, 766164.3.4525_26.peg, 766164.3.4526_24.peg, 766164.3.4527_23.peg, 766164.3.1617_34.peg, 766164.3.1618_36.peg, 766164.3.4486_34.peg, 766164.3.4510_36.peg, 766164.3.1230_7.peg, 766164.3.4349_41.peg, BD96_RS11125, 766164.3.3504_38.peg, 766164.3.2291_40.peg, BD96_RS13350, 766164.3.609.peg, BD96_RS05110, BD96_RS0121300, BD96_RS18160, BD96_RS01190, BD96_RS18155, BD96_RS18150, BD96_RS01195, BD96_RS01205, BD96_RS01200, 766164.3.610_29.peg, 766164.3.611_33.peg, 766164.3.617_21.peg, 766164.3.618_20.peg